Ochrobactrum_A_rhizosphaerae_MAG_02_testmultiplegenomes (TheMEMOLab/SalmonMicrobialGenomeAtlas_SMGA): Butanoate metabolism
Organism: an organism or community that the file does not name
3 reactions and 6 genes.
The model file names no subsystems; reactions are grouped by the subsystem or pathway that their identifiers have in BiGG, VMH, KEGG or MetaCyc, so a group may be only a fragment of its pathway.

reaction | equation | compartment | EC | gene rule | PMID
R_rxn00160: Malate NAD plus oxidoreductase decarboxylating | Nicotinamide adenine dinucleotide + D-Malate => CO2 + Pyruvate + Nicotinamide adenine dinucleotide - reduced | cytosol | 1.1.1.83 | Ochrobactrum_A_rhizosphaerae_MAG_02__testmultiplegenomes.RAST.CDS.487 | -
R_rxn00875: Butanoyl CoA acetate CoA transferase | Acetate + Butanoyl-CoA => Acetyl-CoA + Butyrate (n-C4:0) | cytosol | 2.8.3.8 | Ochrobactrum_A_rhizosphaerae_MAG_02__testmultiplegenomes.RAST.CDS.2894 or Ochrobactrum_A_rhizosphaerae_MAG_02__testmultiplegenomes.RAST.CDS.2894 | -
R_rxn00988: Acetoacetate CoA ligase AMP forming | ATP + Coenzyme A + Acetoacetate => H+ + Diphosphate + AMP + Acetoacetyl-CoA | cytosol | 6.2.1.16 | Ochrobactrum_A_rhizosphaerae_MAG_02__testmultiplegenomes.RAST.CDS.1732 and (Ochrobactrum_A_rhizosphaerae_MAG_02__testmultiplegenomes.RAST.CDS.3538 or Ochrobactrum_A_rhizosphaerae_MAG_02__testmultiplegenomes.RAST.CDS.1445 or Ochrobactrum_A_rhizosphaerae_MAG_02__testmultiplegenomes.RAST.CDS.1103) | -